One subsystem of AGORA 1.03 Escherichia sp. 3_2_53FAA, a genome-scale metabolic model of Escherichia sp. 3_2_53FAA: 10 reactions and 16 genes.

1. Adenosine phosphosulfate reductase (Menaquinol)
   Menaquinol 8 + Phosphoadenosine phosphosulfate => 2 H+ + Menaquinone 8 + adenosine 3,5-bismonophosphate(4-) + Sulfite  (cytosol)
   Genes: 469598.5.peg.1263

2. Sulfite reductase (ferredoxin)
   3 Oxidized ferredoxin + 3 H2O + Hydrogen sulfide <=> 3 Reduced ferredoxin + 2 H+ + Sulfite  (cytosol)
   Genes: 469598.5.peg.1261 and 469598.5.peg.1262

3. Thiosulfate Sulfurtransferase
   hydrogen cyanide + thiosulfate(2-) <=> H+ + Sulfite + thiocyanate  (cytosol)
   Genes: 469598.5.peg.4201

4. Dimethyl sulfoxide reductase (2-demethylmenaquinone)
   2-Demethylmenaquinol 8 [cytosol] + Dimethyl sulfoxide [extracellular space] => 2-Demethylmenaquinone 8 [cytosol] + Dimethyl sulfide [extracellular space] + H2O [extracellular space]
   Genes: (ESAG_00297 and ESAG_00296 and ESAG_00295) or (ESAG_02254 and ESAG_02255 and ESAG_02256 and ESAG_02257)

5. Dimethyl sulfoxide reductase (Menaquinol)
   Dimethyl sulfoxide [extracellular space] + Menaquinol 8 [cytosol] => Dimethyl sulfide [extracellular space] + H2O [extracellular space] + Menaquinone 8 [cytosol]
   Genes: (ESAG_00297 and ESAG_00296 and ESAG_00295) or (ESAG_02254 and ESAG_02255 and ESAG_02256 and ESAG_02257)

6. Sulfate adenyltransferase, EC 2.7.7.4
   ATP + GTP + H2O + sulfate => 5-adenylyl sulfate(2-) + GDP + phosphate + Diphosphate  (cytosol)
   Genes: 469598.5.peg.1265 and 469598.5.peg.1266

7. Taurine dioxygenase, EC 1.14.11.17
   2-Oxoglutarate + O2 + Taurine => Aminoacetaldehyde + CO2 + H+ + Sulfite + Succinate  (cytosol)
   Genes: 469598.5.peg.614

8. FMN-dependent monooxygenase taurine
   Reduced FMN + O2 + Taurine => Aminoacetaldehyde + FMN + H2O + H+ + Sulfite  (cytosol)
   Genes: 469598.5.peg.56

9. AMP,sulfite:thioredoxin-disulfide oxidoreductase(adenosine-5-phosphosulfate-forming)
   H2O + Phosphoadenosine phosphosulfate + Reduced thioredoxin => AMP + 2 H+ + phosphate + Sulfite + Oxidized thioredoxin  (cytosol)
   Genes: 469598.5.peg.1263

10. Thioredoxin reductase (EC 1.8.1.9)
   H+ + NADPH + Oxidized thioredoxin <=> NADP+ + Reduced thioredoxin  (cytosol)
   Genes: 469598.5.peg.104

Subsystem: Sulfur metabolism